A KEGG organism pathway
Organism: Listeria monocytogenes CFSAN006122 (Prokaryotes > Bacteria > Bacilli > Listeria)
Projected from a reference pathway through KEGG orthologs, so not all of it need apply to this organism.

## Reactions
- D-Glucose 1-phosphate <=> D-Glucose 6-phosphate (R08639, EC 5.4.2.2). Catalysed by phosphoglucomutase: Y193_03340.
- 1D-myo-Inositol 3-phosphate => myo-Inositol. 1D-myo-Inositol 3-phosphate + H2O <=> myo-Inositol + Orthophosphate (R01187, EC 3.1.3.25). Catalysed by myo-inositol-1(or 4)-monophosphatase: Y193_10425.
- D-Glucose => D-Glucose 6-phosphate. ATP + D-Glucose <=> ADP + D-Glucose 6-phosphate (R00299, EC 2.7.1.2). Catalysed by glucokinase: Y193_09015.

Name of this pathway: Streptomycin biosynthesis - Listeria monocytogenes CFSAN006122
KEGG pathway lmv00521
Class: Metabolism > Biosynthesis of other secondary metabolites
